Path2Models BMID000000141180: Lipoic acid metabolism
Organism: Spirochaeta coccoides (strain ATCC BAA-1237 / DSM 17374 / SPN1)
2 reactions and 1 gene.
The model assigns no subsystems; reactions are grouped by the KEGG pathway of their KEGG reaction, so a group may be only a fragment of its pathway. Arrows are two-way because the pipeline did not curate directions.

reaction | equation | compartment | EC | gene rule | PMID
R07771 | AMP + a [lipoyl-carrier protein] N6-lipoyl-L-lysine <=> lipoyl-AMP(1-) + apoprotein | intracellular | 2.7.7.63 | Spico_1213 | -
ATP:lipoate adenylyltransferase | H(+) + lipoate + ATP <=> diphosphate(3-) + lipoyl-AMP(1-) | intracellular | 2.7.7.63 | Spico_1213 | -